output (mishakula-group/BioEMMA_article): PWY-5386-1
Organism: an organism or community that the file does not name
4 reactions and 9 genes.

1. (R)-S-Lactoylglutathione hydrolase (rxn01274_c0), EC 3.1.2.6, 3.1.2.8
   H2O + (R)-S-Lactoylglutathione => H+ + GSH + D-Lactate  (cytosol)
   Genes: GJPNBCKF_03732
   KEGG R01736; MetaNetX MNXR100353

2. (R)-S-Lactoylglutathione methylglyoxal-lyase (isomerizing) (rxn01834_c0), EC 4.4.1.5
   (R)-S-Lactoylglutathione <=> GSH + 2-Oxopropanal  (cytosol)
   Genes: GJPNBCKF_00339
   KEGG R02530; MetaNetX MNXR100355

3. (R)-Lactate:ferricytochrome-c 2-oxidoreductase (rxn00146_c0), EC 1.1.2.4
   2 Cytochrome c3+ + D-Lactate => 2 H+ + Pyruvate + 2 Cytochrome c2+  (cytosol)
   Genes: GJPNBCKF_00302 and (GJPNBCKF_00489 or GJPNBCKF_00517 or GJPNBCKF_02519 or GJPNBCKF_02520) and GJPNBCKF_02441 and GJPNBCKF_02442

4. S-(2-Hydroxyacyl)glutathione hydrolase (rxn06584_c0), EC 3.1.2.6, 3.1.2.8
   H2O + S-(2-Hydroxyacyl)glutathione => GSH + 2-Hydroxy carboxylate  (cytosol)
   Genes: GJPNBCKF_03732
   KEGG R04090; MetaNetX MNXR108648

Genes: GJPNBCKF_00302, GJPNBCKF_00489, GJPNBCKF_00517, GJPNBCKF_02519, GJPNBCKF_02520, GJPNBCKF_02441, GJPNBCKF_02442, GJPNBCKF_03732, GJPNBCKF_00339